Pyrimidine catabolism in Blautia torques ERR1022357
Subsystem of AGORA2 Blautia torques ERR1022357, a genome-scale metabolic model of Blautia torques ERR1022357, version 2.01. It holds 6 reactions and 6 genes.

1. DCMP Deaminase (DCMPDA), EC 3.5.4.12
   dCMP + Water + proton <-> dUMP + Ammonium  (cytosol)
   Genes: ERR1022357.contigs.RAST.CDS.272

2. Dihydropyrimidinase (5, 6-Dihydrouracil) (DHPM1), EC 3.5.2.2
   5,6-dihydrouracil + Water -> N-carbamoyl-beta-alaninate + proton  (cytosol)
   Genes: ERR1022357.contigs.RAST.CDS.690

3. Dihydropyrimidinase (Dihydrothymine) (DHPM2), EC 3.5.2.2
   5,6-dihydrothymine + Water -> 3-Ureidoisobutyrate + proton  (cytosol)
   Genes: ERR1022357.contigs.RAST.CDS.690

4. DUTP Diphosphatase (DUTPDP), EC 3.6.1.-, 3.6.1.23, 3.6.1.9
   dUTP + Water -> dUMP + proton + Diphosphate  (cytosol)
   Genes: ERR1022357.contigs.RAST.CDS.1022 or ERR1022357.contigs.RAST.CDS.66

5. Pyrimidine-Nucleoside Phosphorylase (Uracil) (PYNP2r), EC 2.4.2.2, 2.4.2.3
   hydrogenphosphate + Uridine <-> alpha-D-Ribose 1-phosphate + uracil  (cytosol)
   Genes: ERR1022357.contigs.RAST.CDS.1393

6. P1,P4-Bis(5-nucleosyl)-tetraphosphate nucleotidohydrolase (UP4GH), EC 3.6.1.17
   Water + P1,P4-Bis(5-uridyl) tetraphosphate; UppppU <-> 2 proton + UMP + UTP  (cytosol)
   Genes: ERR1022357.contigs.RAST.CDS.1894